One subsystem of Microcystis_aeruginosa_PCC_9807_net_KBase_model (jackmeersman/ComputationalBiologyResearch), a genome-scale metabolic model of Microcystis aeruginosa PCC 9807: 18 reactions and 22 genes.
The model file names no subsystems; reactions are grouped by the subsystem or pathway that their identifiers have in BiGG, VMH, KEGG or MetaCyc, so a group may be only a fragment of its pathway.

reaction | equation | compartment | EC | gene rule | PMID
5 6 7 8 tetrahydrobiopterin NAD oxidoreductase | NADH + H+ + Dihydrobiopterin <-> NAD + Tetrahydrobiopterin | cytosol_0 | 1.5.1.34, 1.6.99.7 | kb|g.24954.CDS.2264 | -
Tetrahydrobiopterin:NADP+ oxidoreductase | NADP + Tetrahydrobiopterin <-> NADPH + H+ + 6-Lactoyl-5,6,7,8-tetrahydropterin | cytosol_0 | 1.1.1.153 | ((kb|g.24954.CDS.3292)) or ((kb|g.24954.CDS.3292)) | -
6-Lactoyl-5,6,7,8-tetrahydropterin:NADP+ 2'-oxidoreductase | NADP + 6-Lactoyl-5,6,7,8-tetrahydropterin <-> NADPH + H+ + 6-Pyruvoyltetrahydropterin | cytosol_0 | 1.1.1.153, 1.1.1.220 | ((kb|g.24954.CDS.3292)) or ((kb|g.24954.CDS.3292)) | -
2 amino 4 hydroxy 6 erythro 1 2 3 trihydroxypropyl dihydropteridine triphosphate lyase | 7,8-Dihydroneopterin 3'-triphosphate <-> Triphosphate + 6-Pyruvoyltetrahydropterin | cytosol_0 | 4.2.3.12 | kb|g.24954.CDS.157 | -
5 6 7 8 tetrahydrobiopterin NADP oxidoreductase | NADPH + H+ + Dihydrobiopterin <-> NADP + Tetrahydrobiopterin | cytosol_0 | 1.5.1.34 | kb|g.24954.CDS.2264 | -
chorismate:L-glutamine aminotransferase | L-Glutamine + Chorismate <-> L-Glutamate + ADC | cytosol_0 | 2.6.1.85 | ((kb|g.24954.CDS.3820)) or ((kb|g.24954.CDS.3820)) or ((kb|g.24954.CDS.3152)) | -
7,8-dihydropteroate:L-glutamate ligase (ADP-forming) | ATP + L-Glutamate + Dihydropteroate -> ADP + Phosphate + H+ + Dihydrofolate | cytosol_0 | 6.3.2.12, 6.3.2.17 | (kb|g.24954.CDS.382) and (kb|g.24954.CDS.382) | -
Tetrahydrofolate:L-glutamate gamma-ligase (ADP-forming) | ATP + L-Glutamate + Tetrahydrofolate -> ADP + Phosphate + H+ + THF-L-glutamate | cytosol_0 | 6.3.2.17 | (kb|g.24954.CDS.382) and (kb|g.24954.CDS.382) | -
4-amino-4-deoxychorismate pyruvate-lyase | ADC -> Pyruvate + H+ + ABEE | cytosol_0 | 4.1.3.38 | kb|g.24954.CDS.1038 | -
2 amino 4 hydroxy 6 hydroxymethyl 7 8 dihydropteridine diphosphate 4 aminobenzoate 2 amino 4 hydroxydihydropteridine 6 methenyltransferase | ABEE + 2-Amino-4-hydroxy-6-hydroxymethyl-7-8-dihydropteridinediphosphate -> PPi + H+ + Dihydropteroate | cytosol_0 | 2.5.1.15 | kb|g.24954.CDS.2024 | -
2 amino 4 hydroxy 6 hydroxymethyl 7 8 dihydropteridine 4 aminobenzoate 2 amino 4 hydroxydihydropteridine 6 methenyltransferase | ABEE + 6-hydroxymethyl dihydropterin <-> H2O + Dihydropteroate | cytosol_0 | 2.5.1.15 | kb|g.24954.CDS.2024 | -
GTP 8 9 hydrolase | H2O + GTP -> Formamidopyrimidine nucleoside triphosphate | cytosol_0 | 3.5.4.16 | kb|g.24954.CDS.3389 or kb|g.24954.CDS.3666 | -
formamidopyrimidine nucleoside triphosphate amidohydrolase | H2O + Formamidopyrimidine nucleoside triphosphate <-> Formate + H+ + 2,5-Diaminopyrimidine nucleoside triphosphate | cytosol_0 | 3.5.4.16 | kb|g.24954.CDS.3389 or kb|g.24954.CDS.3666 | -
2 5 Diaminopyrimidine nucleoside triphosphate mutase | 2,5-Diaminopyrimidine nucleoside triphosphate <-> 2,5-Diamino-6-(5'-triphosphoryl-3',4'-trihydroxy-2'-oxopentyl)- amino-4-oxopyrimidine | cytosol_0 | 3.5.4.16 | kb|g.24954.CDS.3389 or kb|g.24954.CDS.3666 | -
2 Amino 4 hydroxy 6 erythro 1 2 3 trihydroxypropyl dihydropteridine triphosphate hydrolase | 2,5-Diamino-6-(5'-triphosphoryl-3',4'-trihydroxy-2'-oxopentyl)- amino-4-oxopyrimidine -> H2O + 7,8-Dihydroneopterin 3'-triphosphate | cytosol_0 | 3.5.4.16 | kb|g.24954.CDS.3666 or kb|g.24954.CDS.3389 | -
2 Amino 4 hydroxy 6 erythro 1 2 3 trihydroxypropyl dihydropteridine triphosphate phosphohydrolase alkaline optimum | 3 H2O + 7,8-Dihydroneopterin 3'-triphosphate -> 3 Phosphate + 3 H+ + Dihydroneopterin | cytosol_0 | 3.1.3.1 | kb|g.24954.CDS.501 or kb|g.24954.CDS.855 or kb|g.24954.CDS.2888 or kb|g.24954.CDS.51 or kb|g.24954.CDS.2084 or kb|g.24954.CDS.5164 or kb|g.24954.CDS.3162 or kb|g.24954.CDS.1970 or kb|g.24954.CDS.2713 | -
2 amino 4 hydroxy 6 D erythro 1 2 3 trihydroxypropyl 7 8 dihydropteridine glycolaldehyde lyase | Dihydroneopterin <-> Glycolaldehyde + 6-hydroxymethyl dihydropterin | cytosol_0 | 4.1.2.25 | kb|g.24954.CDS.2374 | -
ATP 2 amino 4 hydroxy 6 hydroxymethyl 7 8 dihydropteridine 6 pyrophosphotransferase | ATP + 6-hydroxymethyl dihydropterin <-> AMP + H+ + 2-Amino-4-hydroxy-6-hydroxymethyl-7-8-dihydropteridinediphosphate | cytosol_0 | 2.7.6.3 | kb|g.24954.CDS.5447 or kb|g.24954.CDS.2028 | -

Genes: kb|g.24954.CDS.2024, kb|g.24954.CDS.2374, kb|g.24954.CDS.3666, kb|g.24954.CDS.3389, kb|g.24954.CDS.3292, kb|g.24954.CDS.5447, kb|g.24954.CDS.2028, kb|g.24954.CDS.157, kb|g.24954.CDS.501, kb|g.24954.CDS.855, kb|g.24954.CDS.2888, kb|g.24954.CDS.51, kb|g.24954.CDS.2084, kb|g.24954.CDS.5164, kb|g.24954.CDS.3162, kb|g.24954.CDS.1970, kb|g.24954.CDS.2713, kb|g.24954.CDS.2264, kb|g.24954.CDS.1038, kb|g.24954.CDS.3820, kb|g.24954.CDS.3152, kb|g.24954.CDS.382

Subsystem: Folate biosynthesis